AGORA2 Escherichia coli KTE159: Ascorbate and aldarate metabolism
Organism: Escherichia coli KTE159
4 reactions and 3 genes.

1. L-ascorbate 6-phosphate lactonase (ASCBPL), EC 3.1.1.-
   L-ascorbate-6-phosphate + H2O -> 3-keto-L-gulonate-6-phosphate + H+  (cytosol)
   Genes: A31E_RS02185

2. galactarate dehydratase (GALCTD), EC 4.2.1.42
   D-Galactarate -> 5-Dehydro-4-deoxy-D-glucarate + H2O  (cytosol)
   Genes: A31E_RS07430

3. 5-dehydro-4-deoxyglucarate aldolase (GLCRAL), EC 4.1.2.20
   5-Dehydro-4-deoxy-D-glucarate -> 2-Hydroxy-3-oxopropanoate + Pyruvate  (cytosol)
   Genes: A31E_RS07440

4. 2-dehydro-3-deoxyglucarate aldolase (EC 4.1.2.20) (2DH3DGLCA)
   2-Hydroxy-3-oxopropanoate + Pyruvate <-> 2-Dehydro-3-deoxy-D-glucarate  (cytosol)
   Genes: A31E_RS07440

Genes: A31E_RS07440, A31E_RS02185, A31E_RS07430